Cardiolipin Biosynthesis CL(i-14:0/16:0/i-16:0/20:0) (SMP0687455)

Organism: Rattus norvegicus
Category: Metabolite Pathway / Metabolic
Propagated by homology from SMP0235798

Description:
Cardiolipin (CL) is an important component of the inner mitochondrial membrane where it constitutes about 20% of the total lipid composition. It is essential for the optimal function of numerous enzymes that are involved in mitochondrial energy metabolism (Wikipedia). Cardiolipin biosynthesis occurs mainly in the mitochondria, but there also exists an alternative synthesis route for CDP-diacylglycerol that takes place in the endoplasmic reticulum. This second route may supplement this pathway. All membrane-localized enzymes are coloured dark green in the image. First, dihydroxyacetone phosphate (or glycerone phosphate) from glycolysis is used by the cytosolic enzyme glycerol-3-phosphate dehydrogenase [NAD(+)] to synthesize sn-glycerol 3-phosphate. Second, the mitochondrial outer membrane enzyme glycerol-3-phosphate acyltransferase esterifies an acyl-group to the sn-1 position of sn-glycerol 3-phosphate to form 1-acyl-sn-glycerol 3-phosphate (lysophosphatidic acid or LPA). Third, the enzyme 1-acyl-sn-glycerol-3-phosphate acyltransferase converts LPA into phosphatidic acid (PA or 1,2-diacyl-sn-glycerol 3-phosphate) by esterifying an acyl-group to the sn-2 position of the glycerol backbone. PA is then transferred to the inner mitochondrial membrane to continue cardiolipin synthesis. Fourth, magnesium-dependent phosphatidate cytidylyltransferase catalyzes the conversion of PA into CDP-diacylglycerol. Fifth, CDP-diacylglycerol--glycerol-3-phosphate 3-phosphatidyltransferase synthesizes phosphatidylglycerophosphate (PGP). Sixth, phosphatidylglycerophosphatase and protein-tyrosine phosphatase dephosphorylates PGP to form phosphatidylglycerol (PG). Last, cardiolipin synthase catalyzes the synthesis of cardiolipin by transferring a phosphatidyl group from a second CDP-diacylglycerol to PG. It requires a divalent metal cation cofactor.

References:
PMID 15057822, PMID 22673903, PMID 15489334, PMID 15632090